TBhypometabat3838Balanced (celawson87/reverseEcology): TCA Cycle
Organism: an organism or community that the file does not name
4 reactions and 2 genes.

- Citrate <=> Isocitrate in the cytoplasm. citrate hydro-lyase (EC 4.2.1.3), encoded by unknown genes and kb|g.250090.CDS.10.
- NADP + Isocitrate <=> H+ + Oxalosuccinate + NADPH in the cytoplasm. Isocitrate:NADP+ oxidoreductase (decarboxylating) (EC 1.1.1.42), encoded by kb|g.250090.CDS.90.
- H+ + Oxalosuccinate => CO2 + 2-Oxoglutarate in the cytoplasm. Oxalosuccinate:NADP+ oxidoreductase (decarboxylating) (EC 1.1.1.42), encoded by kb|g.250090.CDS.90.
- Citrate <=> H2O + cis-Aconitate in the cytoplasm. citrate hydro-lyase (EC 4.2.1.3, 4.2.1.4), encoded by unknown gene and kb|g.250090.CDS.10.